One subsystem of 242231.10 (emmamglass/PATHGENN), a genome-scale metabolic model of Neisseria gonorrhoeae FA 1090: 18 reactions and 22 genes.
The model file names no subsystems; reactions are grouped by the subsystem or pathway that their identifiers have in BiGG, VMH, KEGG or MetaCyc, so a group may be only a fragment of its pathway.
The model names genes by KEGG entries, such as ngo:NGO0665. These are probably homologs, not this organism's own genes.

- 4-Oxobutanoate + H2O + NADP <-> Succinate + NADPH + 2 H+ in the cytosol. Succinate-Semialdehyde Dehydrogenase (Nad(P)+) (EC 1.2.1.16, 1.2.1.79), encoded by ngo:NGO0665 or ngk:NGK_0720.
- H2O + NAD + 4-Oxobutanoate <-> NADH + Succinate + 2 H+ in the cytosol. Succinate-semialdehyde dehydrogenase (EC 1.2.1.16, 1.2.1.24), encoded by ngo:NGO0665 or ngk:NGK_0720.
- 1-Pyrroline-5-carboxylate + 2 H2O + NADP <-> NADPH + L-Glutamate + H+ in the cytosol. (S)-1-Pyrroline-5-Carboxylate:Nadp+ Oxidoreductase (EC 1.5.1.12), encoded by ngo:NGO1552a.
- 2 H2O + NAD + 1-Pyrroline-5-carboxylate <-> NADH + L-Glutamate + H+ in the cytosol. 1-Pyrroline-5-Carboxylate Dehydrogenase (EC 1.5.1.12), encoded by ngo:NGO1552a.
- 2-Oxoglutarate + L-Alanine <-> Pyruvate + L-Glutamate in the cytosol. ALT (EC 2.6.1.2), encoded by ngo:NGO1047 or lhk:LHK_02491 or nei:BG910_00260.
- H2O + NAD + L-Glutamate <-> NADH + NH3 + 2-Oxoglutarate + H+ in the cytosol. L-Glutamate:NAD+ oxidoreductase (deaminating) (EC 1.4.1.2, 1.4.1.3, 1.4.1.4), encoded by nme:NMB1476 or nmn:NMCC_1388.
- 2-Oxoglutarate + L-Aspartate <-> L-Glutamate + Oxaloacetate in the cytosol. 2-oxoglutarate-glutamate aminotransferase (EC 2.6.1.1), encoded by ngk:NGK_1713.
- L-Glutamine + D-fructose-6-phosphate <-> L-Glutamate + D-Glucosamine phosphate in the cytosol. Glucosamine--Fructose-6-Phosphate Aminotransferase (Isomerizing) (EC 2.6.1.16), encoded by ngo:NGO2045 or red:roselon_00100.
- H2O + NADP + L-Glutamate <-> NADPH + NH3 + 2-Oxoglutarate + H+ in the cytosol. Glutamate Dehydrogenase 2 (EC 1.4.1.3, 1.4.1.4), encoded by ngo:NGO1358.
- 2-Oxoglutaramate + H2O <-> NH3 + 2-Oxoglutarate in the cytosol. 2-Oxoglutaramate amidohydrolase (EC 3.5.1.-, 3.5.1.111, 3.5.1.3), encoded by hgn:E6W36_08880.
- ATP + NH3 + L-Glutamate -> ADP + Phosphate + L-Glutamine + H+ in the cytosol. Glutamate-Ammonia Ligase (EC 6.3.1.2), encoded by ngk:NGK_1904.
- H2O + L-Glutamine -> NH3 + L-Glutamate in the cytosol. GLUN (EC 3.5.1.2, 3.5.1.38, 6.3.5.4), encoded by haxi:HAALTHF_04080n or ngo:NGO0048 or ngk:NGK_0067.
- 2-Oxosuccinamate + H2O <-> NH3 + Oxaloacetate in the cytosol. 2-Oxosuccinamate amidohydrolase (EC 3.5.1.-, 3.5.1.3), encoded by hgn:E6W36_08880.
- L-Asparagine + H2O -> NH3 + L-Aspartate in the cytosol. ASNN (EC 3.5.1.1, 3.5.1.38), encoded by ngo:NGO1339.
- L-Aspartate <-> Fumarate + NH3 in the cytosol. L-Aspartate ammonia-lyase (EC 3.5.1.38, 4.3.1.1), encoded by ngk:NGK_1372.
- L-Argininosuccinate <-> L-Arginine + Fumarate in the cytosol. 2-(Nomega-L-arginino)succinate arginine-lyase (fumarate-forming) (EC 4.3.2.1), encoded by ngo:NGO0219.
- H2O + O2 + L-Aspartate -> NH3 + H2O2 + Oxaloacetate in the cytosol. L-ASPARTATE-OXIDASE-RXN (EC 1.4.3.16, 1.4.3.2), encoded by ngo:NGO1568.
- ATP + L-Aspartate + Citrulline -> L-Argininosuccinate + PPi + AMP + 2 H+ in the cytosol. ARGSS (EC 6.3.4.5), encoded by ngo:NGO1961.

Subsystem: Alanine, aspartate and glutamate metabolism